Path2Models BMID000000140615: Lysine degradation
Organism: Nitrosospira multiformis (strain ATCC 25196 / NCIMB 11849)
6 reactions and 7 genes.
The model assigns no subsystems; reactions are grouped by the KEGG pathway of their KEGG reaction, so a group may be only a fragment of its pathway. Arrows are two-way because the pipeline did not curate directions.

reaction | equation | compartment | EC | gene rule | PMID
(S)-3-Hydroxybutanoyl-CoA:NAD+ oxidoreductase | H(+) + NADH(2-) + acetoacetyl-CoA(4-) <=> (S)-3-hydroxybutanoyl-CoA(4-) + NAD(+) | intracellular | 1.1.1.157, 1.1.1.211, 1.1.1.35 | Nmul_A0097 | -
Butanoyl-CoA:(acceptor) 2,3-oxidoreductase | H(+) + NADH(2-) + crotonoyl-CoA(4-) <=> butanoyl-CoA + NAD(+) | intracellular | 1.3.1.44, 1.3.8.1, 1.3.99.2 | Nmul_A0094 or Nmul_A0967 | -
D-Lysine:2-oxocarboxylate aminotransferase | a 2-oxocarboxylate + D-lysinium(1+) <=> a D-amino acid + 6-amino-2-oxohexanoic acid zwitterion | intracellular | 2.6.1.21 | Nmul_A1990 | -
2-Oxoadipate:lipoamde 2-oxidoreductase(decarboxylating and acceptor-succinylating) | 2 H(+) + 2-oxoadipate(2-) + Enzyme N6-(lipoyl)lysine <=> CO(2) + [Dihydrolipoyllysine-residue succinyltransferase] S-glutaryldihydrolipoyllysine | intracellular | 1.2.4.2 | Nmul_A0857 | -
Glutaryl-CoA:dihydrolipoamide S-succinyltransferase | dihydrolipoylprotein + glutaryl-CoA(5-) <=> CoA + [Dihydrolipoyllysine-residue succinyltransferase] S-glutaryldihydrolipoyllysine | intracellular | 2.3.1.61 | Nmul_A0856 | -
L-lysine,NADPH:oxygen oxidoreductase (6-hydroxylating) | H2O + N(6)-hydroxy-L-lysine zwitterion + NADP(+) <=> dioxygen + NADPH + L-lysinium(1+) | intracellular | 1.14.13.59 | Nmul_A1825 | -